SRR9274807.asm1 (Gibbons-Lab/2021_microbiome_course_data): Folate Metabolism
Organism: an organism or community that the file does not name
13 reactions and 13 genes.
The model file names no subsystems; reactions are grouped by the subsystem or pathway that their identifiers have in BiGG, VMH, KEGG or MetaCyc, so a group may be only a fragment of its pathway.

- Folate + NADPH + H+ -> 7,8-Dihydrofolate + NADP+ in the cytosol. Folate reductase (EC 1.5.1.3), encoded by k141_17_110.
- ATP + Formate + 5,6,7,8-Tetrahydrofolate -> 10-Formyltetrahydrofolate + ADP + Phosphate in the cytosol. Formate-tetrahydrofolate ligase (EC 6.3.4.3), encoded by k141_65_62 or k141_66_6.
- H2O + 5,10-Methenyltetrahydrofolate <-> 10-Formyltetrahydrofolate + H+ in the cytosol. Methenyltetrahydrofolate cyclohydrolase (EC 1.5.1.15, 3.5.4.9), encoded by k141_65_62 or k141_66_6.
- Glycolaldehyde + H2O + NAD+ -> Glycolate + 2 H+ + NADH in the cytosol. Glycolaldehyde dehydrogenase (EC 1.2.1.21), encoded by k141_8_131.
- Glycine + NAD+ + 5,6,7,8-Tetrahydrofolate -> CO2 + 5,10-Methylenetetrahydrofolate + NADH + Ammonium in the cytosol. Glycine Cleavage System (EC 1.4.4.2, 1.8.1.4, 2.1.2.10), encoded by k141_8_81 or (k141_17_72 and k141_57_54) or (k141_57_54 and k141_8_81).
- 5,10-Methylenetetrahydrofolate + NADP+ <-> 5,10-Methenyltetrahydrofolate + NADPH in the cytosol. Methylenetetrahydrofolate dehydrogenase (NADP) (EC 1.5.1.5), encoded by k141_65_62 or k141_66_6.
- H2O + 5,10-Methenyltetrahydrofolate -> 10-Formyltetrahydrofolate + H+ in the cytosol. Methenyltetrahydrofolate cyclohydrolase (EC 1.5.1.15, 3.5.4.9), encoded by k141_66_6.
- H2O + 5,10-Methenyltetrahydrofolate -> 5-Formyltetrahydrofolate + H+ in the cytosol. Tetrahydrofolate aminomethyltransferase (EC 2.1.2.10), encoded by k141_8_37.
- 5-Formyltetrahydrofolate + ATP -> ADP + 5,10-Methenyltetrahydrofolate + Phosphate in the cytosol. 5 formethyltetrahydrofolate cyclo ligase (EC 6.3.3.2), encoded by k141_17_3.
- 5,10-Methylenetetrahydrofolate + NAD+ -> 5,10-Methenyltetrahydrofolate + NADH in the cytosol. Methylenetetrahydrofolate dehydrogenase  NAD (EC 1.5.1.15), encoded by k141_66_6.
- 2 H+ + 5,10-Methylenetetrahydrofolate + NADPH -> 5-Methyltetrahydrofolate + NADP+ in the cytosol. 5 10 methylenetetrahydrofolatereductase  NADPH (EC 1.5.1.20), encoded by k141_22_6.
- 2 Amino 4 hydroxy 6 hydroxymethyl 7 8 dihydropteridine + ATP -> 2 Amino 4 hydroxy 6 hydroxymethyl 7 8 dihydropteridine diphosphate + AMP + H+ in the cytosol. 2-amino-4-hydroxy-6-hydroxymethyldihydropteridine diphosphokinase, encoded by k141_45_2 or k141_45_4.
- 2 Amino 4 hydroxy 6 hydroxymethyl 7 8 dihydropteridine diphosphate + 4-Aminobenzoate -> Dihydropteroate + Diphosphate in the cytosol. Dihydropteroate synthase (EC 2.5.1.15), encoded by k141_45_3.